One subsystem of GCF_009874145.1 (pascalaldo/bigg_models_data), a genome-scale metabolic model of an organism or community that the file does not name: 4 reactions and 4 genes.
The model file names no subsystems; reactions are grouped by the subsystem or pathway that their identifiers have in BiGG, VMH, KEGG or MetaCyc, so a group may be only a fragment of its pathway.

1. 1,3-propanediol dehydrogenase, EC 1.1.1.202
   3-Hydroxypropanal + H+ + Nicotinamide adenine dinucleotide - reduced ⇌ 1,3-Propanediol + Nicotinamide adenine dinucleotide  (cytosol)
   Genes: CLOINNGCF_009874145_05970

2. Fumarate reductase / succinate dehydrogenase (irreversible) (periplasmic, membrane potential dissipating)
   2 H+ [periplasm] + Menaquinone 8 [cytosol] + Succinate [cytosol] → Fumarate [cytosol] + 2 H+ [cytosol] + Menaquinol 8 [cytosol]
   Genes: CLOINNGCF_009874145_17840

3. Inositol 2-dehydrogenase, EC 1.1.1.18
   Myo-Inositol + Nicotinamide adenine dinucleotide → 2-Inosose + H+ + Nicotinamide adenine dinucleotide - reduced  (cytosol)
   Genes: CLOINNGCF_009874145_11455

4. Pyruvate,phosphate dikinase., EC 2.7.9.1
   ATP + Phosphate + Pyruvate → AMP + H+ + Phosphoenolpyruvate + Diphosphate  (cytosol)
   Genes: CLOINNGCF_009874145_11220

Genes: CLOINNGCF_009874145_05970, CLOINNGCF_009874145_17840, CLOINNGCF_009874145_11455, CLOINNGCF_009874145_11220

Subsystem: Central Metabolism